Trehalose Biosynthesis in Mycobacterium tuberculosis H37Rv
Subsystem of Mycobacterium_tuberculosis_H37Rv_SEED_model (yw595/SEED), a genome-scale metabolic model of Mycobacterium tuberculosis H37Rv. It holds 4 reactions and 5 genes.

1. Maltose alpha-D-glucosylmutase (rxn01134), EC 5.4.99.16
   Maltose ⇌ TRHL  (cytosol)
   Genes: peg.126

2. alpha,alpha-Trehalose:orthophosphate beta-D-glucosyltransferase (rxn01966), EC 2.4.1.64
   Phosphate + H+ + TRHL ⇌ D-Glucose + beta-D-Glucose 1-phosphate  (cytosol)
   Genes: peg.2008 and peg.3404

3. UDPglucose:D-glucose-6-phosphate 1-alpha-D-glucosyltransferase (rxn00605), EC 2.4.1.15
   UDP-glucose + D-glucose-6-phosphate ⇌ UDP + Trehalose 6-phosphate  (cytosol)
   Genes: peg.3493

4. Trehalose-6-phosphate phosphohydrolase (rxn02004), EC 3.1.3.12
   H2O + Trehalose 6-phosphate → Phosphate + H+ + TRHL  (cytosol)
   Genes: peg.3375